One subsystem of 1683.0 (lanl/friendlyNets), a genome-scale metabolic model of Bifidobacterium angulatum: 3 reactions.
The model file names no subsystems; reactions are grouped by the subsystem or pathway that their identifiers have in BiGG, VMH, KEGG or MetaCyc, so a group may be only a fragment of its pathway.

1. RXN-9277, EC 1.14.13.-
   NADPH + O2 + H+ + 3-Octaprenyl-4-hydroxybenzoate -> 3,4-dihydroxy-5-all-trans-octaprenylbenzoate + H2O + NADP  (cytosol)

2. 3-octaprenyl-4,5-dihydroxybenzoate methyltransferase, EC 2.1.1.114
   S-Adenosyl-L-methionine + 3,4-dihydroxy-5-all-trans-octaprenylbenzoate -> S-Adenosyl-homocysteine + H+ + 3-(3,7,11,15,19,23-octamethyltetracosa-2,6,10,14,18,22-hexaenyl) -4-hydroxy-5-methoxy-benzoic acid  (cytosol)

3. RXN-9283, EC 4.1.1.-
   3-(3,7,11,15,19,23-octamethyltetracosa-2,6,10,14,18,22-hexaenyl) -4-hydroxy-5-methoxy-benzoic acid + H+ -> CO2 + 2-Octaprenyl-6-methoxyphenol  (cytosol)

Subsystem: ubiquinol-8 biosynthesis (eukaryotic)